1437008.3 (emmamglass/PATHGENN): Terpenoid backbone biosynthesis
Organism: Streptococcus pyogenes STAB1102
12 reactions and 11 genes.
The model file names no subsystems; reactions are grouped by the subsystem or pathway that their identifiers have in BiGG, VMH, KEGG or MetaCyc, so a group may be only a fragment of its pathway.
Identifiers like sth:STH1670 are KEGG genes, often of other species, which seem to stand in for this genome's matching genes.

reaction | equation | compartment | EC | gene rule | PMID
(E)-4-hydroxy-3-methylbut-2-en-1-yl diphosphate reductase | 1-Hydroxy-2-methyl-2-butenyl 4-diphosphate + NADH + H+ -> H2O + NAD + DMAPP | cytosol | 1.17.1.2 | sth:STH1670 or piv:NCTC13079_00754 | -
Isopentenylpyrophosphate Isomerase | Isopentenyldiphosphate <-> DMAPP | cytosol | 5.3.3.2 | spy:SPy_0879 | -
(2E,6E)-farnesyl diphosphate synthetase | Isopentenyldiphosphate + DMAPP -> PPi + H+ + Geranyldiphosphate | cytosol | 2.5.1.1 | stz:SPYALAB49_001213 | -
(2E,6E)-farnesyl diphosphate synthase | Geranyldiphosphate + Isopentenyldiphosphate -> Farnesyldiphosphate + PPi + H+ | cytosol | 2.5.1.10 | stz:SPYALAB49_001213 | -
Trans,Trans-Farnesyl-Diphosphate:Isopentenyl-Diphosphate Farnesyltranstransferase | Isopentenyldiphosphate + Farnesyldiphosphate -> Geranylgeranyl diphosphate + PPi + H+ | cytosol | 2.5.1.29 | stz:SPYALAB49_001213 | -
(E)-4-hydroxy-3-methylbut-2-en-1-yl diphosphate reductase | NADPH + H+ + 1-Hydroxy-2-methyl-2-butenyl 4-diphosphate -> H2O + NADP + Isopentenyldiphosphate | cytosol | 1.17.1.2 | sth:STH1670 or piv:NCTC13079_00754 | -
Di-Trans,Poly-Cis-Decaprenyl-Diphosphate:Isopentenyl-Diphosphate | trans,trans,cis-Geranylgeranyl diphosphate + 7 Isopentenyldiphosphate -> 7 PPi + 7 H+ + Bactoprenyl diphosphate | cytosol | 2.5.1.31 | spj:MGAS2096_Spy1699 | -
Hydroxymethylglutaryl-Coa Reductase | Mevalonic acid + 2 NAD + CoA <-> HMG-CoA + 2 NADH + 2 H+ | cytosol | 1.1.1.88 | spy:SPy_0880 | -
Cdp-Me Kinase | 4--cytidine5-diphospho-2-C-methyl-D-erythritol + ATP <-> 2-phospho-4--cytidine5-diphospho-2-C-methyl-D-erythritol + ADP + H+ | cytosol | 2.7.1.148 | sds:SDEG_0125 or sdg:SDE12394_00460 | -
1-Deoxy-D-xylulose-5-phosphate isomeroreductase | 2-C-methyl-D-erythritol4-phosphate + NADP <-> 1-deoxy-D-xylulose5-phosphate + NADPH + H+ | cytosol | 1.1.1.267 | psim:KR76_10670 | -
Atp:(R)-5-Phosphomevalonate Phosphotransferase | 5-phosphomevalonate + ATP + H+ <-> 5-diphosphomevalonate + ADP | cytosol | 2.7.4.2 | stz:SPYALAB49_000710 | -
Atp:(R)-5-Diphosphomevalonate Carboxy-Lyase (Adding Atp; Isopentenyl-Diphosphate-Forming) | 5-diphosphomevalonate + ATP -> Isopentenyldiphosphate + ADP + Phosphate + CO2 | cytosol | 4.1.1.33 | sph:MGAS10270_Spy0741 | -

Genes: spy:SPy_0879, sth:STH1670, piv:NCTC13079_00754, stz:SPYALAB49_001213, spy:SPy_0880, sds:SDEG_0125, sdg:SDE12394_00460, psim:KR76_10670, spj:MGAS2096_Spy1699, stz:SPYALAB49_000710, sph:MGAS10270_Spy0741